A KEGG organism pathway
Organism: Glutamicibacter protophormiae (Prokaryotes > Bacteria > Actinomycetota > Glutamicibacter)
Genes are placed on KEGG's reference pathway by orthology. The organism may not use every step.
Only part of this genome's gene assignments is listed here. (part 2 of 7)

Reaction sequence 13:
2. 2-Dehydro-3-deoxy-D-arabino-heptonate 7-phosphate <=> 3-Dehydroquinate. 2-Dehydro-3-deoxy-D-arabino-heptonate 7-phosphate <=> 3-Dehydroquinate + Orthophosphate (R03083, EC 4.2.3.4). Catalysed by 3-dehydroquinate synthase: JQN66_08835.
3. 3-Dehydroquinate <=> 3-Dehydroshikimate. 3-Dehydroquinate <=> 3-Dehydroshikimate + H2O (R03084, EC 4.2.1.10). Catalysed by 3-dehydroquinate dehydratase II: aroQ (JQN66_12815).
4. 3-Dehydroshikimate <=> Shikimate. Shikimate + NADP+ <=> 3-Dehydroshikimate + NADPH + H+ (R02413, EC 1.1.1.25). Catalysed by shikimate dehydrogenase: JQN66_13320.
5. Shikimate <=> Shikimate 3-phosphate. ATP + Shikimate <=> ADP + Shikimate 3-phosphate (R02412, EC 2.7.1.71). Catalysed by shikimate kinase: JQN66_08840.
6. Shikimate 3-phosphate <=> 5-O-(1-Carboxyvinyl)-3-phosphoshikimate. Phosphoenolpyruvate + Shikimate 3-phosphate <=> Orthophosphate + 5-O-(1-Carboxyvinyl)-3-phosphoshikimate (R03460, EC 2.5.1.19). Catalysed by 3-phosphoshikimate 1-carboxyvinyltransferase: aroA (JQN66_06375).
7. 5-O-(1-Carboxyvinyl)-3-phosphoshikimate <=> Chorismate. 5-O-(1-Carboxyvinyl)-3-phosphoshikimate <=> Chorismate + Orthophosphate (R01714, EC 4.2.3.5). Catalysed by chorismate synthase: aroC (JQN66_08845).

Reaction sequence 14:
1. L-Aspartate <=> Iminoaspartate. L-Aspartate + Oxygen <=> Iminoaspartate + Hydrogen peroxide (R00481, EC 1.4.3.16). Catalysed by L-aspartate oxidase: nadB (JQN66_06910). Alternatively: L-Aspartate + NAD+ <=> Iminoaspartate + NADH + H+ (R07410, EC 1.4.1.21). Catalysed by aspartate dehydrogenase: JQN66_02005. Alternatively: L-Aspartate + NADP+ <=> Iminoaspartate + NADPH + H+ (R07407, EC 1.4.1.21). Catalysed by aspartate dehydrogenase: JQN66_02005.
2. Iminoaspartate <=> Quinolinate. Quinolinate + 2 H2O + Orthophosphate <=> Iminoaspartate + Glycerone phosphate (R04292, EC 2.5.1.72). Catalysed by quinolinate synthase: nadA (JQN66_06905).
3. Quinolinate <=> Nicotinate D-ribonucleotide. Nicotinate D-ribonucleotide + Diphosphate + CO2 <=> Quinolinate + 5-Phospho-alpha-D-ribose 1-diphosphate (R03348, EC 2.4.2.19). Catalysed by nicotinate-nucleotide pyrophosphorylase (carboxylating): nadC (JQN66_06915).
4. Nicotinate D-ribonucleotide <=> Deamino-NAD+. ATP + Nicotinate D-ribonucleotide <=> Diphosphate + Deamino-NAD+ (R03005, EC 2.7.7.18). Catalysed by nicotinate-nucleotide adenylyltransferase: JQN66_09440.
5. Deamino-NAD+ <=> NAD+. ATP + Deamino-NAD+ + Ammonia <=> AMP + Diphosphate + NAD+ (R00189, EC 6.3.1.5). Catalysed by NAD+ synthase: nadE (JQN66_01035).

Reaction sequence 15 (genes listed for only part of it):
1. trans-Cinnamate <=> cis-3-(3-Carboxyethenyl)-3,5-cyclohexadiene-1,2-diol. trans-Cinnamate + Oxygen + NADH + H+ <=> cis-3-(3-Carboxyethenyl)-3,5-cyclohexadiene-1,2-diol + NAD+ (R06783, EC 1.14.12.19). Catalysed by 3-phenylpropionate/trans-cinnamate dioxygenase ferredoxin reductase component: JQN66_06685, JQN66_13890, JQN66_14200, JQN66_15815, JQN66_17605.
2. cis-3-(3-Carboxyethenyl)-3,5-cyclohexadiene-1,2-diol <=> trans-2,3-Dihydroxycinnamate. Reaction R06785.
3. From the substrate of step 1: trans-Cinnamate <=> trans-3-Hydroxycinnamate. Reaction R06781.
4. trans-3-Hydroxycinnamate <=> trans-2,3-Dihydroxycinnamate. trans-3-Hydroxycinnamate + Oxygen + NADH + H+ <=> trans-2,3-Dihydroxycinnamate + H2O + NAD+ (R06787, EC 1.14.13.127). Catalysed by 3-(3-hydroxy-phenyl)propionate hydroxylase: JQN66_16335, JQN66_16395, JQN66_17525.
5. trans-2,3-Dihydroxycinnamate <=> 2-Hydroxy-6-ketononatrienedioate. trans-2,3-Dihydroxycinnamate + Oxygen <=> 2-Hydroxy-6-ketononatrienedioate (R06788, EC 1.13.11.16). Catalysed by 2,3-dihydroxyphenylpropionate 1,2-dioxygenase: JQN66_16360.
6. 2-Hydroxy-6-ketononatrienedioate <=> 2-Hydroxy-2,4-pentadienoate. 2-Hydroxy-6-ketononatrienedioate + H2O <=> 2-Hydroxy-2,4-pentadienoate + Fumarate (R06789, EC 3.7.1.14). Catalysed by 2-hydroxy-6-oxonona-2,4-dienedioate hydrolase: JQN66_16355.
7. 2-Hydroxy-2,4-pentadienoate <=> 4-Hydroxy-2-oxopentanoate. 2-Hydroxy-2,4-pentadienoate + H2O <=> 4-Hydroxy-2-oxopentanoate (R02601, EC 4.2.1.80). Catalysed by 2-keto-4-pentenoate hydratase: JQN66_14380, JQN66_16350, mhpD (JQN66_16625).
8. 4-Hydroxy-2-oxopentanoate <=> Acetaldehyde. Acetaldehyde + Pyruvate <=> 4-Hydroxy-2-oxopentanoate (R00750, EC 4.1.3.39). Catalysed by 4-hydroxy 2-oxovalerate aldolase: dmpG (JQN66_16635).
9. Acetaldehyde <=> Acetyl-CoA. Acetaldehyde + CoA + NAD+ <=> Acetyl-CoA + NADH + H+ (R00228, EC 1.2.1.10). Catalysed by acetaldehyde dehydrogenase: JQN66_16630.

Reaction sequence 16:
1. UDP <=> dUDP. Reaction R02018 (nrdE, nrdF), as in step 7 of reaction sequence 11.
2. dUDP <=> dUTP. Reaction R02331 (ndk), as in step 8 of reaction sequence 11.
3. dUTP <=> dUMP. dUTP + H2O <=> dUMP + Diphosphate (R02100, EC 3.6.1.23). Catalysed by dUTP diphosphatase: dut (JQN66_10580).
4. dUMP <=> dTMP. dUMP + 5,10-Methylenetetrahydrofolate <=> Dihydrofolate + dTMP (R02101, EC 2.1.1.45). Catalysed by thymidylate synthase: JQN66_12225. Alternatively: 5,10-Methylenetetrahydrofolate + dUMP + NADPH + H+ <=> Tetrahydrofolate + dTMP + NADP+ (R06613, EC 2.1.1.148). Catalysed by thymidylate synthase (FAD): thyX (JQN66_02575).
5. dTMP <=> dTDP. ATP + dTMP <=> ADP + dTDP (R02094, EC 2.7.4.9). Catalysed by dTMP kinase: JQN66_01735, JQN66_02810.
6. dTDP <=> dTTP. ATP + dTDP <=> ADP + dTTP (R02093, EC 2.7.4.6). Catalysed by nucleoside-diphosphate kinase: ndk.

Reaction sequence 17:
1. D-Fructose 6-phosphate <=> D-Glucosamine 6-phosphate. L-Glutamine + D-Fructose 6-phosphate <=> L-Glutamate + D-Glucosamine 6-phosphate (R00768, EC 2.6.1.16). Catalysed by glutamine---fructose-6-phosphate transaminase (isomerizing): glmS (JQN66_11850).
2. D-Glucosamine 6-phosphate <=> alpha-D-Glucosamine 1-phosphate. alpha-D-Glucosamine 1-phosphate <=> D-Glucosamine 6-phosphate (R02060, EC 5.4.2.10). Catalysed by phosphoglucosamine mutase: JQN66_11875.
3. alpha-D-Glucosamine 1-phosphate <=> N-Acetyl-alpha-D-glucosamine 1-phosphate. Acetyl-CoA + alpha-D-Glucosamine 1-phosphate <=> CoA + N-Acetyl-alpha-D-glucosamine 1-phosphate (R05332, EC 2.3.1.157). Catalysed by bifunctional UDP-N-acetylglucosamine pyrophosphorylase / glucosamine-1-phosphate N-acetyltransferase: glmU (JQN66_04245).
4. N-Acetyl-alpha-D-glucosamine 1-phosphate <=> UDP-N-acetyl-alpha-D-glucosamine. UTP + N-Acetyl-alpha-D-glucosamine 1-phosphate <=> Diphosphate + UDP-N-acetyl-alpha-D-glucosamine (R00416, EC 2.7.7.23). Catalysed by bifunctional UDP-N-acetylglucosamine pyrophosphorylase / glucosamine-1-phosphate N-acetyltransferase: glmU.
5. UDP-N-acetyl-alpha-D-glucosamine <=> UDP-N-acetyl-3-(1-carboxyvinyl)-D-glucosamine. Phosphoenolpyruvate + UDP-N-acetyl-alpha-D-glucosamine <=> UDP-N-acetyl-3-(1-carboxyvinyl)-D-glucosamine + Orthophosphate (R00660, EC 2.5.1.7). Catalysed by UDP-N-acetylglucosamine 1-carboxyvinyltransferase: murA (JQN66_07440).
6. UDP-N-acetyl-3-(1-carboxyvinyl)-D-glucosamine <=> UDP-N-acetylmuramate. UDP-N-acetylmuramate + NAD+ <=> UDP-N-acetyl-3-(1-carboxyvinyl)-D-glucosamine + NADH + H+ (R03191, EC 1.3.1.98). Catalysed by UDP-N-acetylmuramate dehydrogenase: JQN66_12250. Alternatively: UDP-N-acetylmuramate + NADP+ <=> UDP-N-acetyl-3-(1-carboxyvinyl)-D-glucosamine + NADPH + H+ (R03192, EC 1.3.1.98). Catalysed by UDP-N-acetylmuramate dehydrogenase: JQN66_12250.

Reaction sequence 18:
1. L-Glutamate <=> N-Acetyl-L-glutamate. Acetyl-CoA + L-Glutamate <=> CoA + N-Acetyl-L-glutamate (R00259, EC 2.3.1.1). Catalysed by amino-acid N-acetyltransferase: JQN66_00580; glutamate N-acetyltransferase / amino-acid N-acetyltransferase: argJ (JQN66_05850).
2. N-Acetyl-L-glutamate <=> N-Acetyl-L-glutamate 5-phosphate. ATP + N-Acetyl-L-glutamate <=> ADP + N-Acetyl-L-glutamate 5-phosphate (R02649, EC 2.7.2.8). Catalysed by acetylglutamate kinase: argB (JQN66_05855).
3. N-Acetyl-L-glutamate 5-phosphate <=> N-Acetyl-L-glutamate 5-semialdehyde. N-Acetyl-L-glutamate 5-semialdehyde + Orthophosphate + NADP+ <=> N-Acetyl-L-glutamate 5-phosphate + NADPH + H+ (R03443, EC 1.2.1.38). Catalysed by N-acetyl-gamma-glutamyl-phosphate reductase: JQN66_05845.
4. N-Acetyl-L-glutamate 5-semialdehyde <=> N-Acetylornithine. N-Acetylornithine + 2-Oxoglutarate <=> N-Acetyl-L-glutamate 5-semialdehyde + L-Glutamate (R02283, EC 2.6.1.11). Catalysed by acetylornithine/N-succinyldiaminopimelate aminotransferase: JQN66_05860.
5. N-Acetylornithine <=> L-Ornithine. N-Acetylornithine + H2O <=> Acetate + L-Ornithine (R00669, EC 3.5.1.16). Catalysed by acetylornithine deacetylase: argE (JQN66_07895), JQN66_14295. Alternatively: N-Acetylornithine + L-Glutamate <=> L-Ornithine + N-Acetyl-L-glutamate (R02282, EC 2.3.1.35). Catalysed by glutamate N-acetyltransferase / amino-acid N-acetyltransferase: argJ.

Reaction sequence 19 (genes listed for only part of it):
1. AMP <=> IMP. Reaction R00181.
2. IMP <=> Inosine. IMP + H2O <=> Inosine + Orthophosphate (R01126, EC 3.1.3.5). Catalysed by 5'-nucleotidase: JQN66_01485; 5'-nucleotidase: JQN66_01070.
3. From the substrate of step 1: AMP <=> Adenosine. AMP + H2O <=> Adenosine + Orthophosphate (R00183, EC 3.1.3.5). Catalysed by 5'-nucleotidase: JQN66_01485; 5'-nucleotidase: JQN66_01070.
4. Adenosine <=> Inosine. Adenosine + H2O <=> Inosine + Ammonia (R01560, EC 3.5.4.4). Catalysed by adenosine deaminase: JQN66_03875; purine-nucleoside/S-methyl-5'-thioadenosine phosphorylase / adenosine deaminase: JQN66_10810.
5. Inosine <=> Hypoxanthine. Inosine + Orthophosphate <=> Hypoxanthine + alpha-D-Ribose 1-phosphate (R01863, EC 2.4.2.1). Catalysed by purine-nucleoside phosphorylase: JQN66_04330; purine-nucleoside/S-methyl-5'-thioadenosine phosphorylase / adenosine deaminase: JQN66_10810.
6. Hypoxanthine <=> Xanthine. Hypoxanthine + NAD+ + H2O <=> Xanthine + NADH + H+ (R01768, EC 1.17.1.4). Catalysed by xanthine dehydrogenase small subunit: JQN66_14850; xanthine dehydrogenase large subunit: xdhB (JQN66_14845).
7. Xanthine <=> Urate. Xanthine + NAD+ + H2O <=> Urate + NADH + H+ (R02103, EC 1.17.1.4). Catalysed by xanthine dehydrogenase small subunit: JQN66_14850; xanthine dehydrogenase large subunit: xdhB.

Reaction sequence 20:
1. IMP <=> Xanthosine 5'-phosphate. IMP + NAD+ + H2O <=> Xanthosine 5'-phosphate + NADH + H+ (R01130, EC 1.1.1.205). Catalysed by IMP dehydrogenase: JQN66_11735, guaB (JQN66_11770).
2. Xanthosine 5'-phosphate <=> GMP. ATP + Xanthosine 5'-phosphate + Ammonia <=> AMP + Diphosphate + GMP (R01230, EC 6.3.5.2). Catalysed by GMP synthase (glutamine-hydrolysing): guaA (JQN66_11720). Alternatively: ATP + Xanthosine 5'-phosphate + L-Glutamine + H2O <=> AMP + Diphosphate + GMP + L-Glutamate (R01231, EC 6.3.5.2). Catalysed by GMP synthase (glutamine-hydrolysing): guaA.
3. GMP <=> GDP. ATP + GMP <=> ADP + GDP (R00332, EC 2.7.4.8). Catalysed by guanylate kinase: gmk (JQN66_08775).
4. GDP <=> GTP. ATP + GDP <=> ADP + GTP (R00330, EC 2.7.4.6). Catalysed by nucleoside-diphosphate kinase: ndk.

Reaction sequence 21:
1. UMP <=> UDP. ATP + UMP <=> ADP + UDP (R00158, EC 2.7.4.22). Catalysed by uridylate kinase: JQN66_04925.
2. UDP <=> UTP. ATP + UDP <=> ADP + UTP (R00156, EC 2.7.4.6). Catalysed by nucleoside-diphosphate kinase: ndk.
3. UTP <=> CTP. ATP + UTP + Ammonia <=> ADP + Orthophosphate + CTP (R00571, EC 6.3.4.2). Catalysed by CTP synthase: JQN66_05955. Alternatively: ATP + UTP + L-Glutamine + H2O <=> ADP + Orthophosphate + CTP + L-Glutamate (R00573, EC 6.3.4.2). Catalysed by CTP synthase: JQN66_05955.
4. CTP <=> CDP. ATP + CDP <=> ADP + CTP (R00570, EC 2.7.4.6). Catalysed by nucleoside-diphosphate kinase: ndk.

Reaction sequence 22:
1. Pantothenate <=> D-4'-Phosphopantothenate. ATP + Pantothenate <=> ADP + D-4'-Phosphopantothenate (R03018, EC 2.7.1.33). Catalysed by type I pantothenate kinase: JQN66_11845.
2. D-4'-Phosphopantothenate <=> (R)-4'-Phosphopantothenoyl-L-cysteine. CTP + D-4'-Phosphopantothenate + L-Cysteine <=> CMP + Diphosphate + (R)-4'-Phosphopantothenoyl-L-cysteine (R04231, EC 6.3.2.5). Catalysed by phosphopantothenoylcysteine decarboxylase / phosphopantothenate---cysteine ligase: coaBC (JQN66_08765).
3. (R)-4'-Phosphopantothenoyl-L-cysteine <=> Pantetheine 4'-phosphate. (R)-4'-Phosphopantothenoyl-L-cysteine <=> Pantetheine 4'-phosphate + CO2 (R03269, EC 4.1.1.36). Catalysed by phosphopantothenoylcysteine decarboxylase / phosphopantothenate---cysteine ligase: coaBC.
4. Pantetheine 4'-phosphate <=> Dephospho-CoA. ATP + Pantetheine 4'-phosphate <=> Diphosphate + Dephospho-CoA (R03035, EC 2.7.7.3). Catalysed by pantetheine-phosphate adenylyltransferase: coaD (JQN66_07495).
5. Dephospho-CoA <=> CoA. ATP + Dephospho-CoA <=> ADP + CoA (R00130, EC 2.7.1.24). Catalysed by dephospho-CoA kinase: JQN66_10105.

Reaction sequence 23:
1. Pimeloyl-[acyl-carrier protein] <=> 8-Amino-7-oxononanoate. Pimeloyl-[acyl-carrier protein] + L-Alanine <=> 8-Amino-7-oxononanoate + Acyl-carrier protein + CO2 (R10124, EC 2.3.1.47). Catalysed by 8-amino-7-oxononanoate synthase: JQN66_09110.
2. New starting compound: Pimeloyl-CoA <=> 8-Amino-7-oxononanoate. Pimeloyl-CoA + L-Alanine <=> 8-Amino-7-oxononanoate + CoA + CO2 (R03210, EC 2.3.1.47). Catalysed by 8-amino-7-oxononanoate synthase: JQN66_09110.
3. 8-Amino-7-oxononanoate <=> 7,8-Diaminononanoate. S-Adenosyl-L-methionine + 8-Amino-7-oxononanoate <=> S-Adenosyl-4-methylthio-2-oxobutanoate + 7,8-Diaminononanoate (R03231, EC 2.6.1.62). Catalysed by adenosylmethionine---8-amino-7-oxononanoate aminotransferase: bioA (JQN66_09115).
4. 7,8-Diaminononanoate <=> Dethiobiotin. ATP + 7,8-Diaminononanoate + CO2 <=> ADP + Orthophosphate + Dethiobiotin (R03182, EC 6.3.3.3). Catalysed by dethiobiotin synthetase: bioD (JQN66_09100).
5. Dethiobiotin <=> Biotin. Dethiobiotin + Sulfur donor + 2 S-Adenosyl-L-methionine + 2 e- + 2 H+ <=> Biotin + 2 L-Methionine + 2 5'-Deoxyadenosine (R01078, EC 2.8.1.6). Catalysed by biotin synthase: bioB (JQN66_09120).

Reaction sequence 24:
1. IMP <=> N6-(1,2-Dicarboxyethyl)-AMP. GTP + IMP + L-Aspartate <=> GDP + Orthophosphate + N6-(1,2-Dicarboxyethyl)-AMP (R01135, EC 6.3.4.4). Catalysed by adenylosuccinate synthase: JQN66_01225.
2. N6-(1,2-Dicarboxyethyl)-AMP <=> AMP. N6-(1,2-Dicarboxyethyl)-AMP <=> Fumarate + AMP (R01083, EC 4.3.2.2). Catalysed by adenylosuccinate lyase: purB.
3. AMP <=> ADP. ATP + AMP <=> 2 ADP (R00127, EC 2.7.4.3). Catalysed by adenylate kinase: JQN66_11935.
4. ADP <=> ATP. ATP + NDP <=> ADP + Nucleoside triphosphate (R00331, EC 2.7.4.6). Catalysed by nucleoside-diphosphate kinase: ndk.

Reaction sequence 25:
1. Tetrahydrofolate <=> 5,10-Methylenetetrahydrofolate. 5,10-Methylenetetrahydrofolate + Glycine + H2O <=> Tetrahydrofolate + L-Serine (R00945, EC 2.1.2.1). Catalysed by glycine hydroxymethyltransferase: JQN66_13415, JQN66_16515.
2. 5,10-Methylenetetrahydrofolate <=> 5,10-Methenyltetrahydrofolate. 5,10-Methylenetetrahydrofolate + NADP+ <=> 5,10-Methenyltetrahydrofolate + NADPH (R01220, EC 1.5.1.5). Catalysed by methylenetetrahydrofolate dehydrogenase (NADP+) / methenyltetrahydrofolate cyclohydrolase: JQN66_03695.
3. 5,10-Methenyltetrahydrofolate <=> 10-Formyltetrahydrofolate. 5,10-Methenyltetrahydrofolate + H2O <=> 10-Formyltetrahydrofolate + H+ (R01655, EC 3.5.4.9). Catalysed by methylenetetrahydrofolate dehydrogenase (NADP+) / methenyltetrahydrofolate cyclohydrolase: JQN66_03695.
4. 10-Formyltetrahydrofolate <=> Tetrahydrofolate. Tetrahydrofolate + Formate + ATP <=> ADP + Orthophosphate + 10-Formyltetrahydrofolate (R00943, EC 6.3.4.3). Catalysed by formate--tetrahydrofolate ligase: JQN66_15760.

Reaction sequence 26 (genes listed for only part of it):
1. L-Histidine <=> Urocanate. L-Histidine <=> Urocanate + Ammonia (R01168, EC 4.3.1.3). Catalysed by histidine ammonia-lyase: hutH (JQN66_13985).
2. Urocanate <=> 4-Imidazolone-5-propanoate. 4-Imidazolone-5-propanoate <=> Urocanate + H2O (R02914, EC 4.2.1.49). Catalysed by urocanate hydratase: JQN66_04650.
3. 4-Imidazolone-5-propanoate <=> N-Formimino-L-glutamate. 4-Imidazolone-5-propanoate + H2O <=> N-Formimino-L-glutamate (R02288, EC 3.5.2.7). Catalysed by imidazolonepropionase: JQN66_04670.
4. N-Formimino-L-glutamate <=> N-Formyl-L-glutamate. Reaction R02286.
5. N-Formyl-L-glutamate <=> L-Glutamate. Reaction R00525.
Alternative to steps 4-5: N-Formimino-L-glutamate <=> L-Glutamate. N-Formimino-L-glutamate + H2O <=> L-Glutamate + Formamide (R02285, EC 3.5.3.8). Catalysed by formiminoglutamase: hutG (JQN66_01950).

Reaction sequence 27:
1. alpha-D-Glucose <=> alpha-D-Glucose 6-phosphate. Reaction R01786 (JQN66_04685, JQN66_17040), as in step 1 of reaction sequence 5. Alternatively: Reaction R02189 (JQN66_13850), as in step 1 of reaction sequence 5.
2. alpha-D-Glucose 6-phosphate <=> D-Glucose 1-phosphate. D-Glucose 1-phosphate <=> alpha-D-Glucose 6-phosphate (R00959, EC 5.4.2.2). Catalysed by phosphoglucomutase: JQN66_00325.
3. D-Glucose 1-phosphate <=> UDP-glucose. UTP + D-Glucose 1-phosphate <=> Diphosphate + UDP-glucose (R00289, EC 2.7.7.9). Catalysed by UTP--glucose-1-phosphate uridylyltransferase: galU (JQN66_07500).

Reaction sequence 28:
1. Glycine + Lipoylprotein <=> [Protein]-S8-aminomethyldihydrolipoyllysine + CO2 (R03425, EC 1.4.4.2). Catalysed by glycine cleavage system P protein (glycine dehydrogenase): gcvP (JQN66_13430).
2. [Protein]-S8-aminomethyldihydrolipoyllysine + Tetrahydrofolate <=> Dihydrolipoylprotein + 5,10-Methylenetetrahydrofolate + Ammonia (R04125, EC 2.1.2.10). Catalysed by glycine cleavage system T protein (aminomethyltransferase): gcvT (JQN66_13425).
3. Dihydrolipoylprotein <=> Lipoylprotein. Dihydrolipoylprotein + NAD+ <=> Lipoylprotein + NADH + H+ (R03815, EC 1.8.1.4). Catalysed by dihydrolipoyl dehydrogenase: lpdA.
4. From the substrate of step 2: Glycine + Tetrahydrofolate <=> Ammonia + 5,10-Methylenetetrahydrofolate. Glycine + Tetrahydrofolate + NAD+ <=> 5,10-Methylenetetrahydrofolate + Ammonia + CO2 + NADH + H+ (R01221, EC 1.4.1.27). Catalysed by glycine cleavage system P protein (glycine dehydrogenase): gcvP; dihydrolipoyl dehydrogenase: lpdA; glycine cleavage system T protein (aminomethyltransferase): gcvT; glycine cleavage system H protein: gcvH (JQN66_13420).

Reaction sequence 29:
1. 3-Methyl-2-oxobutanoic acid + Acetyl-CoA <=> alpha-Isopropylmalate. alpha-Isopropylmalate + CoA <=> Acetyl-CoA + 3-Methyl-2-oxobutanoic acid + H2O (R01213, EC 2.3.3.13). Catalysed by 2-isopropylmalate synthase: leuA (JQN66_08605).
2. alpha-Isopropylmalate => (2R,3S)-3-Isopropylmalate. alpha-Isopropylmalate <=> 2-Isopropylmaleate + H2O (R03968, EC 4.2.1.33). Catalysed by 3-isopropylmalate/(R)-2-methylmalate dehydratase large subunit: leuC (JQN66_07430); 3-isopropylmalate/(R)-2-methylmalate dehydratase small subunit: leuD (JQN66_07435). Then: (2R,3S)-3-Isopropylmalate <=> 2-Isopropylmaleate + H2O (R04001, EC 4.2.1.33). Catalysed by 3-isopropylmalate/(R)-2-methylmalate dehydratase large subunit: leuC; 3-isopropylmalate/(R)-2-methylmalate dehydratase small subunit: leuD.
3. (2R,3S)-3-Isopropylmalate <=> 4-Methyl-2-oxopentanoate. (2R,3S)-3-Isopropylmalate + NAD+ <=> (2S)-2-Isopropyl-3-oxosuccinate + NADH + H+ (R04426, EC 1.1.1.85). Catalysed by 3-isopropylmalate dehydrogenase: JQN66_07365. Then: 4-Methyl-2-oxopentanoate + CO2 <=> (2S)-2-Isopropyl-3-oxosuccinate (R01652). Non-enzymatic.

Reaction sequence 30:
1. D-Glucose 1-phosphate <=> dTDP-glucose. dTTP + D-Glucose 1-phosphate <=> Diphosphate + dTDP-glucose (R02328, EC 2.7.7.24). Catalysed by glucose-1-phosphate thymidylyltransferase: rfbA (JQN66_07185).
2. dTDP-glucose <=> dTDP-4-oxo-6-deoxy-D-glucose. dTDP-glucose <=> dTDP-4-oxo-6-deoxy-D-glucose + H2O (R06513, EC 4.2.1.46). Catalysed by dTDP-glucose 4,6-dehydratase: rfbB (JQN66_07190).
3. dTDP-4-oxo-6-deoxy-D-glucose <=> dTDP-4-dehydro-beta-L-rhamnose (R06514, EC 5.1.3.13). Catalysed by dTDP-4-dehydrorhamnose 3,5-epimerase/reductase: JQN66_07195.
4. dTDP-4-dehydro-beta-L-rhamnose <=> dTDP-L-rhamnose. dTDP-L-rhamnose + NADP+ <=> dTDP-4-dehydro-beta-L-rhamnose + NADPH + H+ (R02777, EC 1.1.1.133). Catalysed by dTDP-4-dehydrorhamnose 3,5-epimerase/reductase: JQN66_07195.

Reaction sequence 31:
1. Octanoyl-[acp] <=> [Lipoyl-carrier protein E2]-N6-octanoyl-L-lysine. Octanoyl-[acp] + Lipoyl-carrier protein E2 <=> [Lipoyl-carrier protein E2]-N6-octanoyl-L-lysine + Acyl-carrier protein (R12427, EC 2.3.1.181). Catalysed by lipoyl(octanoyl) transferase: lipB (JQN66_10705).
2. [Lipoyl-carrier protein E2]-N6-octanoyl-L-lysine <=> Enzyme N6-(dihydrolipoyl)lysine. [Lipoyl-carrier protein E2]-N6-octanoyl-L-lysine + [Fe-S] cluster scaffold protein carrying a [4Fe-4S]2+ cluster + 2 S-Adenosyl-L-methionine + 2 Reduced [2Fe-2S] ferredoxin + 8 H+ <=> Enzyme N6-(dihydrolipoyl)lysine + [Fe-S] cluster scaffold protein + 2 Hydrogen sulfide + 4 Fe2+ + 2 L-Methionine + 2 5'-Deoxyadenosine + 2 Oxidized [2Fe-2S] ferredoxin (R12423, EC 2.8.1.8). Catalysed by lipoyl synthase: lipA (JQN66_10710).
3. From the substrate of step 1: Octanoyl-[acp] <=> [Glycine cleavage system H]-N6-octanoyl-L-lysine. Octanoyl-[acp] + Glycine cleavage system H <=> [Glycine cleavage system H]-N6-octanoyl-L-lysine + Acyl-carrier protein (R12428, EC 2.3.1.181). Catalysed by lipoyl(octanoyl) transferase: lipB.
4. [Glycine cleavage system H]-N6-octanoyl-L-lysine <=> Dihydrolipoylprotein. [Glycine cleavage system H]-N6-octanoyl-L-lysine + [Fe-S] cluster scaffold protein carrying a [4Fe-4S]2+ cluster + 2 S-Adenosyl-L-methionine + 2 Reduced [2Fe-2S] ferredoxin + 8 H+ <=> Dihydrolipoylprotein + [Fe-S] cluster scaffold protein + 2 Hydrogen sulfide + 4 Fe2+ + 2 L-Methionine + 2 5'-Deoxyadenosine + 2 Oxidized [2Fe-2S] ferredoxin (R12424, EC 2.8.1.8). Catalysed by lipoyl synthase: lipA.

Reaction sequence 32:
1. GMP <=> Guanosine. GMP + H2O <=> Guanosine + Orthophosphate (R01227, EC 3.1.3.5). Catalysed by 5'-nucleotidase: JQN66_01485; 5'-nucleotidase: JQN66_01070.
2. Guanosine <=> Guanine. Guanosine + Orthophosphate <=> Guanine + alpha-D-Ribose 1-phosphate (R02147, EC 2.4.2.1). Catalysed by purine-nucleoside phosphorylase: JQN66_04330; purine-nucleoside/S-methyl-5'-thioadenosine phosphorylase / adenosine deaminase: JQN66_10810.
3. Guanine <=> Xanthine. Guanine + H2O <=> Xanthine + Ammonia (R01676, EC 3.5.4.3). Catalysed by guanine deaminase: JQN66_10735.
4. Xanthine <=> Urate. Reaction R02103 (JQN66_14850, xdhB), as in step 7 of reaction sequence 19.

Reaction sequence 33:
1. 5-(2-Hydroxyethyl)-4-methylthiazole <=> 4-Methyl-5-(2-phosphooxyethyl)thiazole. ATP + 5-(2-Hydroxyethyl)-4-methylthiazole <=> ADP + 4-Methyl-5-(2-phosphooxyethyl)thiazole (R04448, EC 2.7.1.50). Catalysed by hydroxyethylthiazole kinase: thiM (JQN66_00300).
2. New starting compound: 4-Amino-5-hydroxymethyl-2-methylpyrimidine <=> 4-Amino-2-methyl-5-(phosphooxymethyl)pyrimidine. ATP + 4-Amino-5-hydroxymethyl-2-methylpyrimidine <=> ADP + 4-Amino-2-methyl-5-(phosphooxymethyl)pyrimidine (R03471, EC 2.7.1.49). Catalysed by hydroxymethylpyrimidine kinase / phosphomethylpyrimidine kinase / thiamine-phosphate diphosphorylase: thiD (JQN66_00290).
3. 4-Amino-2-methyl-5-(phosphooxymethyl)pyrimidine <=> 4-Amino-5-hydroxymethyl-2-methylpyrimidine diphosphate. ATP + 4-Amino-2-methyl-5-(phosphooxymethyl)pyrimidine <=> ADP + 4-Amino-5-hydroxymethyl-2-methylpyrimidine diphosphate (R04509, EC 2.7.4.7). Catalysed by hydroxymethylpyrimidine kinase / phosphomethylpyrimidine kinase / thiamine-phosphate diphosphorylase: thiD.
4. 4-Amino-5-hydroxymethyl-2-methylpyrimidine diphosphate + 4-Methyl-5-(2-phosphooxyethyl)thiazole <=> Thiamin monophosphate. 4-Amino-5-hydroxymethyl-2-methylpyrimidine diphosphate + 4-Methyl-5-(2-phosphooxyethyl)thiazole <=> Diphosphate + Thiamin monophosphate (R03223, EC 2.5.1.3). Catalysed by thiamine-phosphate pyrophosphorylase: thiE (JQN66_00295); hydroxymethylpyrimidine kinase / phosphomethylpyrimidine kinase / thiamine-phosphate diphosphorylase: thiD.

Reaction sequence 34:
1. 3-Phospho-D-glycerate <=> 3-Phosphonooxypyruvate. 3-Phospho-D-glycerate + NAD+ <=> 3-Phosphonooxypyruvate + NADH + H+ (R01513, EC 1.1.1.95). Catalysed by D-3-phosphoglycerate dehydrogenase / 2-oxoglutarate reductase: JQN66_07285.
2. 3-Phosphonooxypyruvate <=> O-Phospho-L-serine. O-Phospho-L-serine + 2-Oxoglutarate <=> 3-Phosphonooxypyruvate + L-Glutamate (R04173, EC 2.6.1.52). Catalysed by phosphoserine aminotransferase: JQN66_03080.
3. O-Phospho-L-serine <=> L-Serine. O-Phospho-L-serine + H2O <=> L-Serine + Orthophosphate (R00582, EC 3.1.3.3). Catalysed by phosphoserine phosphatase: serB (JQN66_08180).

Reaction sequence 35:
1. Dimethylallyl diphosphate + Isopentenyl diphosphate <=> Geranyl diphosphate. Dimethylallyl diphosphate + Isopentenyl diphosphate <=> Diphosphate + Geranyl diphosphate (R01658, EC 2.5.1.1). Catalysed by geranylgeranyl diphosphate synthase, type I: JQN66_07060, JQN66_10890.
2. Geranyl diphosphate + Isopentenyl diphosphate <=> trans,trans-Farnesyl diphosphate. Geranyl diphosphate + Isopentenyl diphosphate <=> Diphosphate + trans,trans-Farnesyl diphosphate (R02003, EC 2.5.1.10). Catalysed by geranylgeranyl diphosphate synthase, type I: JQN66_07060, JQN66_10890.
3. trans,trans-Farnesyl diphosphate + Isopentenyl diphosphate <=> Geranylgeranyl diphosphate. trans,trans-Farnesyl diphosphate + Isopentenyl diphosphate <=> Diphosphate + Geranylgeranyl diphosphate (R02061, EC 2.5.1.29). Catalysed by geranylgeranyl diphosphate synthase, type I: JQN66_07060, JQN66_10890.

Reaction sequence 36:
1. L-Glutamate <=> L-Glutamyl 5-phosphate. ATP + L-Glutamate <=> ADP + L-Glutamyl 5-phosphate (R00239, EC 2.7.2.11). Catalysed by glutamate 5-kinase: JQN66_09455.
2. L-Glutamyl 5-phosphate <=> L-Glutamate 5-semialdehyde. L-Glutamate 5-semialdehyde + Orthophosphate + NADP+ <=> L-Glutamyl 5-phosphate + NADPH + H+ (R03313, EC 1.2.1.41). Catalysed by glutamate-5-semialdehyde dehydrogenase: JQN66_09450.
3. L-Glutamate 5-semialdehyde <=> (S)-1-Pyrroline-5-carboxylate. L-Glutamate 5-semialdehyde <=> (S)-1-Pyrroline-5-carboxylate + H2O (R03314). Non-enzymatic.
4. (S)-1-Pyrroline-5-carboxylate <=> L-Proline. L-Proline + NADP+ <=> (S)-1-Pyrroline-5-carboxylate + NADPH + H+ (R01251, EC 1.5.1.2). Catalysed by pyrroline-5-carboxylate reductase: JQN66_12705.

Reaction sequence 37:
1. Nitrate <=> Nitrite. Nitrite + Acceptor + H2O <=> Nitrate + Reduced acceptor (R00798, EC 1.7.99.-). Catalysed by nitrate reductase / nitrite oxidoreductase, alpha subunit: JQN66_02175; nitrate reductase / nitrite oxidoreductase, beta subunit: narH (JQN66_02170); assimilatory nitrate reductase catalytic subunit: JQN66_14795; nitrate reductase gamma subunit: narI (JQN66_02160). Alternatively: Nitrate + Hydroquinone <=> Nitrite + Quinone + H2O (R09497, EC 1.7.5.1). Catalysed by nitrate reductase / nitrite oxidoreductase, alpha subunit: JQN66_02175; nitrate reductase / nitrite oxidoreductase, beta subunit: narH; nitrate reductase gamma subunit: narI.
2. Nitrite <=> Ammonia. Ammonia + 3 NAD+ + 2 H2O <=> Nitrite + 3 NADH + 3 H+ (R00787, EC 1.7.1.15). Catalysed by nitrite reductase (NADH) large subunit: JQN66_14810; nitrite reductase (NADH) small subunit: nirD (JQN66_14805).

Reaction sequence 38:
1. Carbamoyl phosphate + L-Ornithine <=> L-Citrulline. Carbamoyl phosphate + L-Ornithine <=> Orthophosphate + L-Citrulline (R01398, EC 2.1.3.3). Catalysed by ornithine carbamoyltransferase: argF (JQN66_05865).
2. L-Citrulline + L-Aspartate <=> N-(L-Arginino)succinate. ATP + L-Citrulline + L-Aspartate <=> AMP + Diphosphate + N-(L-Arginino)succinate (R01954, EC 6.3.4.5). Catalysed by argininosuccinate synthase: argG (JQN66_10465).
3. N-(L-Arginino)succinate <=> L-Arginine + Fumarate. N-(L-Arginino)succinate <=> Fumarate + L-Arginine (R01086, EC 4.3.2.1). Catalysed by argininosuccinate lyase: argH (JQN66_05880).

Reaction sequence 39:
1. D-Fructose 6-phosphate <=> D-Mannose 6-phosphate. D-Mannose 6-phosphate <=> D-Fructose 6-phosphate (R00772, EC 5.3.1.8). Catalysed by mannose-6-phosphate isomerase: manA (JQN66_04040).
2. D-Mannose 6-phosphate <=> D-Mannose 1-phosphate (R01818, EC 5.4.2.8). Catalysed by phosphomannomutase: JQN66_02440, JQN66_04325.
3. D-Mannose 1-phosphate <=> GDP-mannose. GTP + D-Mannose 1-phosphate <=> Diphosphate + GDP-mannose (R00885, EC 2.7.7.13). Catalysed by mannose-1-phosphate guanylyltransferase: JQN66_03825.

Reaction sequence 40:
1. L-Serine <=> O-Acetyl-L-serine. L-Serine + Acetyl-CoA <=> O-Acetyl-L-serine + CoA (R00586, EC 2.3.1.30). Catalysed by serine O-acetyltransferase: cysE (JQN66_07980).
2. O-Acetyl-L-serine + Hydrogen sulfide <=> L-Cysteine. O-Acetyl-L-serine + Hydrogen sulfide <=> L-Cysteine + Acetate (R00897, EC 2.5.1.47). Catalysed by cysteine synthase: cysK (JQN66_07985).

Reaction sequence 41:
1. L-Proline <=> (S)-1-Pyrroline-5-carboxylate. L-Proline + Quinone <=> (S)-1-Pyrroline-5-carboxylate + Hydroquinone (R01253, EC 1.5.5.2). Catalysed by RHH-type transcriptional regulator, proline utilization regulon repressor / proline dehydrogenase / delta 1-pyrroline-5-carboxylate dehydrogenase: JQN66_13790.
2. (S)-1-Pyrroline-5-carboxylate <=> L-Glutamate 5-semialdehyde. L-Glutamate 5-semialdehyde <=> (S)-1-Pyrroline-5-carboxylate + H2O (R03314). Non-enzymatic.

Name of this pathway: Metabolic pathways - Glutamicibacter protophormiae
KEGG pathway gpr01100
